One subsystem of SRR9220127.asm1 (Gibbons-Lab/2021_microbiome_course_data), a genome-scale metabolic model of an organism or community that the file does not name: 8 reactions and 3 genes.
The model file names no subsystems; reactions are grouped by the subsystem or pathway that their identifiers have in BiGG, VMH, KEGG or MetaCyc, so a group may be only a fragment of its pathway.

- Ethanesulfonate + Flavin mononucleotide reduced C17H21N4O9P + O2 => Acetaldehyde + FMN C17H19N4O9P + H2O + H+ + Sulfite in the cytosol. FMN dependent monooxygenase  ethanesulfonate, encoded by k141_104_92.
- 3 H2O + Hydrogen sulfide + 3 Nicotinamide adenine dinucleotide phosphate <=> 5 H+ + 3 Nicotinamide adenine dinucleotide phosphate - reduced + Sulfite in the cytosol. Sulfite reductase  NADPH2 (EC 1.8.1.2), encoded by k141_682_107 or k141_682_108.
- Butanesulfonate + Flavin mononucleotide reduced C17H21N4O9P + O2 => Butanal + FMN C17H19N4O9P + H2O + H+ + Sulfite in the cytosol. FMN dependent monooxygenase  butanesulfonate, encoded by k141_104_92.
- Flavin mononucleotide reduced C17H21N4O9P + Hexanesulfonate + O2 => FMN C17H19N4O9P + H2O + H+ + Hexanal + Sulfite in the cytosol. FMN dependent monooxygenase  hexanesulfonate, encoded by k141_104_92.
- Flavin mononucleotide reduced C17H21N4O9P + O2 + Taurine => Aminoacetaldehyde C2H5NO + FMN C17H19N4O9P + H2O + H+ + Sulfite in the cytosol. FMN dependent monooxygenase  taurine, encoded by k141_104_92.
- Flavin mononucleotide reduced C17H21N4O9P + O2 + Sulfoacetate => FMN C17H19N4O9P + Glyoxylate + H2O + H+ + Sulfite in the cytosol. FMN dependent monooxygenase  sulfoacetate, encoded by k141_104_92.
- Flavin mononucleotide reduced C17H21N4O9P + Isethionate + O2 => FMN C17H19N4O9P + Glycolaldehyde + H2O + H+ + Sulfite in the cytosol. FMN dependent monooxygenase  isethionate, encoded by k141_104_92.
- Flavin mononucleotide reduced C17H21N4O9P + Methanesulfonate + O2 => Formaldehyde + FMN C17H19N4O9P + H2O + H+ + Sulfite in the cytosol. FmnRD dependent monooxygenase  methanesulfonate, encoded by k141_104_92.

Genes: k141_104_92, k141_682_107, k141_682_108

Subsystem: Phosphate and sulfur